Folate metabolism in Raoultella planticola ATCC 33531
Subsystem of AGORA 1.03 Raoultella planticola ATCC 33531, a genome-scale metabolic model of Raoultella planticola ATCC 33531. It holds 26 reactions and 23 genes.

1. 4-amino-4-deoxychorismate synthase, EC 2.6.1.85
   chorismate + L-glutamine => 4-amino-4-deoxychorismate + L-glutamate(1-)  (cytosol)
   Genes: g.242501.CDS.1011 or (g.242501.CDS.3951 or g.242501.CDS.4299) or g.242501.CDS.2788

2. 4-aminobenzoate synthase, EC 4.1.3.38
   4-amino-4-deoxychorismate => 4-Aminobenzoate + H+ + pyruvate  (cytosol)
   Genes: g.242501.CDS.4191

3. dihydropteroate synthase
   2-Amino-4-hydroxy-6-hydroxymethyl-7,8-dihydropteridine + 4-Aminobenzoate => Dihydropteroate + H2O  (cytosol)
   Genes: g.242501.CDS.1661

4. dihydrofolate synthase, EC 6.3.2.12, 6.3.2.17
   ATP + Dihydropteroate + L-glutamate(1-) => ADP + 7,8-Dihydrofolate + H+ + phosphate  (cytosol)
   Genes: g.242501.CDS.2107 and g.242501.CDS.2107

5. dihydrofolate reductase
   7,8-Dihydrofolate + NADP+ <=> Folate + NADPH  (cytosol)
   Genes: g.242501.CDS.3406 or (g.242501.CDS.3498 or g.242501.CDS.433)

6. Dihydrofolate Reductase, EC 1.5.1.3
   7,8-Dihydrofolate + H+ + NADPH <=> NADP+ + 5,6,7,8-Tetrahydrofolate  (cytosol)
   Genes: g.242501.CDS.3406 or (g.242501.CDS.3498 or g.242501.CDS.433)

7. TetrahydrofolateL-glutamate gamma-ligase (ADP-forming), EC 6.3.2.17
   ATP + L-glutamate(1-) + 5,6,7,8-Tetrahydrofolate => ADP + H+ + phosphate + Tetrahydrofolyl-[Glu](2)  (cytosol)
   Genes: g.242501.CDS.2107 and g.242501.CDS.2107

8. Glutamate formiminotransferase (EC 2.1.2.5) @ Glutamate formyltransferase
   5-Formiminotetrahydrofolate + L-glutamate(1-) <=> N-Formimidoyl-L-glutamate + H+ + 5,6,7,8-Tetrahydrofolate  (cytosol)
   Genes: g.242501.CDS.1722

9. Glycine Cleavage System, EC 1.4.4.2, 1.8.1.4, 2.1.2.10
   Glycine + NAD+ + 5,6,7,8-Tetrahydrofolate => CO2 + 5,10-Methylenetetrahydrofolate + NADH + Ammonium  (cytosol)
   Genes: g.242501.CDS.2143

10. methylenetetrahydrofolate reductase NADPH2
   5-Methyltetrahydrofolate + NADP+ <=> 2 H+ + 5,10-Methylenetetrahydrofolate + NADPH  (cytosol)
   Genes: g.242501.CDS.311

11. Methylenetetrahydrofolate Dehydrogenase (NADP), EC 1.5.1.5
   5,10-Methylenetetrahydrofolate + NADP+ <=> 5,10-Methenyltetrahydrofolate + NADPH  (cytosol)
   Genes: g.242501.CDS.4309 and g.242501.CDS.4309

12. aminomethyltransferase
   5-formyltetrahydrofolate(2-) + H+ <=> H2O + 5,10-Methenyltetrahydrofolate  (cytosol)
   Genes: g.242501.CDS.2143

13. Methenyltetrahydrofolate Cyclohydrolase, EC 1.5.1.15, 3.5.4.9
   H2O + 5,10-Methenyltetrahydrofolate <=> 10-Formyltetrahydrofolate + H+  (cytosol)
   Genes: g.242501.CDS.4309 and g.242501.CDS.4309

14. Folylpolyglutamate Synthetase (10Fthf)
   10-Formyltetrahydrofolate + ATP + 4 L-glutamate(1-) => 10-formyltetrahydrofolate-[Glu](5) + ADP + 3 H2O + H+ + phosphate  (cytosol)
   Genes: g.242501.CDS.2107 and g.242501.CDS.2107

15. formyltetrahydrofolate deformylase, EC 3.5.1.10
   10-Formyltetrahydrofolate + H2O => Formate + H+ + 5,6,7,8-Tetrahydrofolate  (cytosol)
   Genes: g.242501.CDS.3081

16. 5-Methyltetrahydrofolate:NAD+ Oxidoreductase / Ec:1.5.1.20
   5-Methyltetrahydrofolate + NAD+ <=> 2 H+ + 5,10-Methylenetetrahydrofolate + NADH  (cytosol)
   Genes: g.242501.CDS.311

17. dihydropteroate synthase, EC 2.5.1.15
   2-Amino-4-hydroxy-6-hydroxymethyl-7,8-dihydropteridine diphosphate + 4-Aminobenzoate => Dihydropteroate + Diphosphate  (cytosol)
   Genes: g.242501.CDS.1661

18. alkaline phosphatase (Dihydroneopterin), EC 3.1.3.1
   7,8-dihydroneopterin 3-triphosphate(4-) + 3 H2O => Dihydroneopterin + 2 H+ + 3 phosphate  (cytosol)
   Genes: g.242501.CDS.4943 or g.242501.CDS.4443

19. dihydroneopterin aldolase
   Dihydroneopterin => 2-Amino-4-hydroxy-6-hydroxymethyl-7,8-dihydropteridine + glycolaldehyde  (cytosol)
   Genes: g.242501.CDS.1524

20. 2-amino-4-hydroxy-6-hydroxymethyldihydropteridine diphosphokinase
   2-Amino-4-hydroxy-6-hydroxymethyl-7,8-dihydropteridine + ATP => 2-Amino-4-hydroxy-6-hydroxymethyl-7,8-dihydropteridine diphosphate + AMP + H+  (cytosol)
   Genes: g.242501.CDS.118

21. Dihydroneopterin triphosphate pyrophosphatase, EC 3.6.1.67
   7,8-dihydroneopterin 3-triphosphate(4-) + H2O => Dihydroneopterin monophosphate + H+ + Diphosphate  (cytosol)
   Genes: g.242501.CDS.2704

22. 5-Formethyltetrahydrofolate Cyclo-Ligase, EC 6.3.3.2
   5-formyltetrahydrofolate(2-) + ATP => ADP + 5,10-Methenyltetrahydrofolate + phosphate  (cytosol)
   Genes: g.242501.CDS.1389

23. GTP 7, 8-8, 9-Dihydrolase, EC 3.5.4.16
   GTP + H2O => Formamidopyrimidine nucleoside triphosphate  (cytosol)
   Genes: g.242501.CDS.1935 or g.242501.CDS.2478

24. Formamidopyrimidine Nucleoside Triphosphate 7, 8-8, 9-Dihydrolase, EC 3.5.4.16
   Formamidopyrimidine nucleoside triphosphate + H2O => 2,5-Diaminopyrimidine nucleoside triphosphate + Formate + H+  (cytosol)
   Genes: g.242501.CDS.1935 or g.242501.CDS.2478

25. GTP 7, 8-8, 9-Dihydrolase, EC 3.5.4.16
   2,5-Diaminopyrimidine nucleoside triphosphate => 2,5-Diamino-6-(5-triphosphoryl-3,4-trihydroxy-2-oxopentyl)- amino-4-oxopyrimidine  (cytosol)
   Genes: g.242501.CDS.1935 or g.242501.CDS.2478

26. 2-Amino-4-Hydroxy-6- (Erythro-1, 2, 3-Trihydroxypropyl) Dihydropteridine Triphosphate 7, 8-8, 9-Dihydrolase, EC 3.5.4.16
   7,8-dihydroneopterin 3-triphosphate(4-) + H2O => 2,5-Diamino-6-(5-triphosphoryl-3,4-trihydroxy-2-oxopentyl)- amino-4-oxopyrimidine  (cytosol)
   Genes: g.242501.CDS.1935 or g.242501.CDS.2478

Genes: g.242501.CDS.4191, g.242501.CDS.1011, g.242501.CDS.3951, g.242501.CDS.4299, g.242501.CDS.2788, g.242501.CDS.4943, g.242501.CDS.4443, g.242501.CDS.3406, g.242501.CDS.3498, g.242501.CDS.433, g.242501.CDS.2107, g.242501.CDS.1524, g.242501.CDS.1661, g.242501.CDS.2704, g.242501.CDS.2143, g.242501.CDS.1389, g.242501.CDS.3081, g.242501.CDS.1722, g.242501.CDS.118, g.242501.CDS.311, g.242501.CDS.4309, g.242501.CDS.1935, g.242501.CDS.2478